A KEGG organism pathway
Organism: Staphylococcus aureus subsp. aureus ST228/18583 (MRSA) (Prokaryotes > Bacteria > Bacilli > Staphylococcus)
Derived from the reference map by orthology, which does not show that the pathway is active here.

## Reactions
  Lactoyl-CoA => (S)-Lactate. Lactoyl-CoA + Acetate <=> (S)-Lactate + Acetyl-CoA (R05508, EC 2.8.3.1). Catalysed by propionate CoA-transferase: SAI8T7_1001800.
  3-Vinylcatechol => 2-Hydroxy-6-oxoocta-2,4,7-trienoate. 3-Vinylcatechol + Oxygen <=> 2-Hydroxy-6-oxoocta-2,4,7-trienoate (R05404, EC 1.13.11.2). Catalysed by catechol 2,3-dioxygenase: SAI8T7_1018750.

This pathway is Styrene degradation - Staphylococcus aureus subsp. aureus ST228/18583 (MRSA).
KEGG pathway sauy00643
Class: Metabolism > Xenobiotics biodegradation and metabolism
